A KEGG organism pathway
Organism: Pocillopora damicornis (lace coral) (Eukaryotes > Animals > other Eumetazoa > Cnidarians) (part 6 of 10)
Projected from a reference pathway through KEGG orthologs, so not all of it need apply to this organism.

## Further reactions
S-(Hercyn-2-yl)-L-cysteine S-oxide <=> Ergothioneine. S-(Hercyn-2-yl)-L-cysteine S-oxide + Reduced acceptor <=> Ergothioneine + Pyruvate + Ammonia + Acceptor (R11023, EC 4.4.1.36). Catalysed by hercynylcysteine S-oxide lyase: 113671656.
N-Acetyl-alpha-D-galactosamine 1-phosphate <=> UDP-N-acetyl-D-galactosamine. UTP + N-Acetyl-alpha-D-galactosamine 1-phosphate <=> Diphosphate + UDP-N-acetyl-D-galactosamine (R10183, EC 2.7.7.83). Catalysed by UDP-N-acetylglucosamine/UDP-N-acetylgalactosamine diphosphorylase: 113681861, 113681862, 113681926.
Androstenedione <=> Testosterone. Testosterone + NAD+ <=> Androstenedione + NADH + H+ (R01836, EC 1.1.1.239). Catalysed by 17beta-estradiol 17-dehydrogenase / 3alpha(17beta)-hydroxysteroid dehydrogenase (NAD+) / 3-oxoacyl-[acyl-carrier protein] reductase alpha subunit: 113670168.
Testosterone <=> Dihydrotestosterone. Dihydrotestosterone + NADP+ <=> Testosterone + NADPH + H+ (R02497, EC 1.3.1.22). Catalysed by 3-oxo-5-alpha-steroid 4-dehydrogenase 1: 113682477; 3-oxo-5-alpha-steroid 4-dehydrogenase 3 / polyprenol reductase: 113684423.
Cortisol <=> Cortisone. Cortisol + NADP+ <=> Cortisone + NADPH + H+ (R02836, EC 1.1.1.146). Catalysed by corticosteroid 11-beta-dehydrogenase isozyme 1: 113664253.
Glycerone <=> Glycerone phosphate. ATP + Glycerone <=> ADP + Glycerone phosphate (R01011, EC 2.7.1.29). Catalysed by triose/dihydroxyacetone kinase / FAD-AMP lyase (cyclizing): 113677511.
L-Tyrosine <=> 3,4-Dihydroxy-L-phenylalanine. L-Tyrosine + Oxygen <=> 3,4-Dihydroxy-L-phenylalanine + H2O (R00731, EC 1.14.18.1). Catalysed by tyrosinase: 113670632, 113677267, 113679449, 113682212, 113682213, 113682241, 113682242.
(S)-Malate <=> Pyruvate + CO2. (S)-Malate + NADP+ <=> Pyruvate + CO2 + NADPH + H+ (R00216, EC 1.1.1.40). Catalysed by malate dehydrogenase (oxaloacetate-decarboxylating)(NADP+): 113672043.
Sulfate <=> Adenylyl sulfate. ATP + Sulfate <=> Diphosphate + Adenylyl sulfate (R00529, EC 2.7.7.4). Catalysed by 3'-phosphoadenosine 5'-phosphosulfate synthase: 113684300.
Adenylyl sulfate <=> 3'-Phosphoadenylyl sulfate. ATP + Adenylyl sulfate <=> ADP + 3'-Phosphoadenylyl sulfate (R00509, EC 2.7.1.25). Catalysed by 3'-phosphoadenosine 5'-phosphosulfate synthase: 113684300.
2,5-Dioxopentanoate <=> 2-Oxoglutarate. 2,5-Dioxopentanoate + NADP+ + H2O <=> 2-Oxoglutarate + NADPH + H+ (R00264, EC 1.2.1.3). Catalysed by aldehyde dehydrogenase (NAD+): 113665085, 113677271, 113684511.
5-(2-Hydroxyethyl)-4-methylthiazole <=> 4-Methyl-5-(2-phosphooxyethyl)thiazole. ATP + 5-(2-Hydroxyethyl)-4-methylthiazole <=> ADP + 4-Methyl-5-(2-phosphooxyethyl)thiazole (R04448, EC 2.7.1.50). Catalysed by hydroxyethylthiazole kinase: 113679148.
Phenylpyruvate <=> L-Phenylalanine. L-Phenylalanine + 2-Oxoglutarate <=> Phenylpyruvate + L-Glutamate (R00694, EC 2.6.1.1, 2.6.1.5, 2.6.1.9). Catalysed by tyrosine aminotransferase: 113668021; histidinol-phosphate aminotransferase: 113677090; aspartate aminotransferase, cytoplasmic: 113669683; aspartate aminotransferase, mitochondrial: 113668032.
alpha-D-Glucose 6-phosphate <=> D-Glucose 1-phosphate. D-Glucose 1-phosphate <=> alpha-D-Glucose 6-phosphate (R00959, EC 5.4.2.2). Catalysed by phosphoglucomutase: 113667853; phosphoglucomutase / phosphopentomutase: 113680399.
L-Glutamate 5-semialdehyde <=> L-Glutamate. L-Glutamate 5-semialdehyde + NADP+ + H2O <=> L-Glutamate + NADPH + H+ (R13148, EC 1.2.1.88). Catalysed by 1-pyrroline-5-carboxylate dehydrogenase: 113678619.
UDP-glucuronate <=> UDP-D-xylose. UDP-glucuronate <=> UDP-D-xylose + CO2 (R01384, EC 4.1.1.35). Catalysed by UDP-glucuronate decarboxylase: 113665714.
myo-Inositol <=> D-Glucuronate. myo-Inositol + Oxygen <=> D-Glucuronate + H2O (R01184, EC 1.13.99.1). Catalysed by inositol oxygenase: 113668898.
N-Acetyl-D-glucosamine <=> N-Acetyl-D-glucosamine 6-phosphate. ATP + N-Acetyl-D-glucosamine <=> ADP + N-Acetyl-D-glucosamine 6-phosphate (R01201, EC 2.7.1.59). Catalysed by N-acetylglucosamine kinase: 113685581.
O-Acetyl-L-serine + Hydrogen sulfide <=> L-Cysteine. O-Acetyl-L-serine + Hydrogen sulfide <=> L-Cysteine + Acetate (R00897, EC 2.5.1.47). Catalysed by cysteine synthase: 113683622.
N-Acylsphingosine <=> Glucosylceramide. UDP-glucose + N-Acylsphingosine <=> UDP + Glucosylceramide (R01497, EC 2.4.1.80). Catalysed by ceramide glucosyltransferase: 113677118.
Lc3Cer <=> Lc4Cer. UDP-D-galactose + Lc3Cer <=> UDP + Lc4Cer (R06006, EC 2.4.1.86). Catalysed by beta-1,3-galactosyltransferase 1: 113664139.
Hexadecanoic acid <=> Palmitoyl-CoA. ATP + Hexadecanoic acid + CoA <=> AMP + Palmitoyl-CoA + Diphosphate (R01280, EC 6.2.1.3). Catalysed by long-chain-fatty-acid---CoA ligase: 113668766, 113677954, 113677955, 113677978; long-chain-fatty-acid---CoA ligase: 113683410.
Ubiquinone + NADH + H+ => Ubiquinol + NAD+. Ubiquinone + NADH + H+ + 4 H+ <=> Ubiquinol + NAD+ + 4 H+ (R11945, EC 7.1.1.2). Catalysed by NADH-ubiquinone oxidoreductase chain 1: ND1 (5580403); NADH-ubiquinone oxidoreductase chain 2: ND2 (5580395); NADH-ubiquinone oxidoreductase chain 4L: ND4L (5580399); NADH-ubiquinone oxidoreductase chain 5: ND5 (5580402); NADH dehydrogenase (ubiquinone) Fe-S protein 1: 113684225; NADH dehydrogenase (ubiquinone) Fe-S protein 2: 113675354; NADH dehydrogenase (ubiquinone) Fe-S protein 3: 113671276; NADH dehydrogenase (ubiquinone) Fe-S protein 7: 113683573; NADH dehydrogenase (ubiquinone) Fe-S protein 8: 113686385; NADH dehydrogenase (ubiquinone) flavoprotein 1: 113686173; NADH dehydrogenase (ubiquinone) flavoprotein 2: 113685367.
Ubiquinone + Succinate <=> Ubiquinol + Fumarate (R13223, EC 1.3.5.1). Catalysed by succinate dehydrogenase (ubiquinone) flavoprotein subunit: 113674379; succinate dehydrogenase (ubiquinone) iron-sulfur subunit: 113682506.
D-Ribose 5-phosphate <=> 5-Phospho-alpha-D-ribose 1-diphosphate. ATP + D-Ribose 5-phosphate <=> AMP + 5-Phospho-alpha-D-ribose 1-diphosphate (R01049, EC 2.7.6.1). Catalysed by ribose-phosphate pyrophosphokinase: 113676822.
(Glc)3 (GlcNAc)2 (Man)9 (PP-Dol)1 + Protein asparagine <=> Dolichyl diphosphate + (Glc)3 (GlcNAc)2 (Man)9 (Asn)1. Protein asparagine + G00008 <=> Dolichyl diphosphate + G00009 (R05976, EC 2.4.99.18). Catalysed by dolichyl-diphosphooligosaccharide---protein glycosyltransferase: 113667964, 113669392; dolichyl-diphosphooligosaccharide---protein glycosyltransferase subunit 1 (ribophorin I): 113674115; dolichyl-diphosphooligosaccharide---protein glycosyltransferase subunit 2 (ribophorin II): 113672057; dolichyl-diphosphooligosaccharide---protein glycosyltransferase subunit DAD1/OST2: 113667533; dolichyl-diphosphooligosaccharide---protein glycosyltransferase subunit DDOST/WBP1: 113678754.
ADP + Orthophosphate <=> ATP + H2O. ATP + H2O <=> ADP + Orthophosphate (R00086, EC 3.6.1.15, 3.6.1.5). Catalysed by apyrase: 113665383, 113667559, 113671186, 113686998; nucleoside-triphosphatase: 113665339.
D-Ribose 5-phosphate + D-Glyceraldehyde 3-phosphate + L-Glutamine <=> Pyridoxal phosphate. D-Ribose 5-phosphate + D-Glyceraldehyde 3-phosphate + L-Glutamine <=> Pyridoxal phosphate + L-Glutamate + 3 H2O + Orthophosphate (R10089, EC 4.3.3.6). Catalysed by pyridoxal 5'-phosphate synthase pdxT subunit: 113676739.
Malonyl-[acyl-carrier protein] + Hexadecanoyl-[acp] <=> 3-Oxostearoyl-[acp]. Hexadecanoyl-[acp] + Malonyl-[acyl-carrier protein] <=> 3-Oxostearoyl-[acp] + Acyl-carrier protein + CO2 (R07762, EC 2.3.1.179). Catalysed by 3-oxoacyl-[acyl-carrier-protein] synthase II: 113675922.
Octanoyl-[acp] <=> Octanoic acid. Octanoyl-[acp] + H2O <=> Acyl-carrier protein + Octanoic acid (R08157, EC 3.1.2.21). Catalysed by medium-chain acyl-[acyl-carrier-protein] hydrolase: 113679240.
Decanoyl-[acp] <=> Decanoic acid. Decanoyl-[acp] + H2O <=> Acyl-carrier protein + Decanoic acid (R08158, EC 3.1.2.21). Catalysed by medium-chain acyl-[acyl-carrier-protein] hydrolase: 113679240.
Tetradecanoyl-[acp] <=> Tetradecanoic acid. Tetradecanoyl-[acp] + H2O <=> Acyl-carrier protein + Tetradecanoic acid (R08159, EC 3.1.2.14). Catalysed by fatty acid synthase, animal type: 113669115.
Hexadecanoyl-[acp] <=> Hexadecanoic acid. Hexadecanoyl-[acp] + H2O <=> Acyl-carrier protein + Hexadecanoic acid (R01706, EC 2.3.1.85). Catalysed by fatty acid synthase, animal type: 113669115.
Hexadecanoic acid <=> Palmitoyl-CoA. Palmitoyl-CoA + H2O <=> CoA + Hexadecanoic acid (R01274, EC 3.1.2.2, 3.1.2.22). Catalysed by acyl-coenzyme A thioesterase 1/2/4: 113665009; palmitoyl-protein thioesterase: 113670288, 113674090; acyl-coenzyme A thioesterase 7: 113679915.
Palmitoyl-CoA + Retinol <=> CoA + Retinyl palmitate (R02367, EC 2.3.1.76). Catalysed by diacylglycerol O-acyltransferase 1: 113667048.
Links Retinyl palmitate and Hexadecanoic acid + Retinol. Retinyl palmitate + H2O <=> Retinol + Hexadecanoic acid (R02368, EC 3.1.1.-). Catalysed by patatin-like phospholipase domain-containing protein 4: 113676286.
Retinol <=> Retinal. Retinol + NAD+ <=> Retinal + NADH + H+ (R02124, EC 1.1.1.1, 1.1.1.105). Catalysed by S-(hydroxymethyl)glutathione dehydrogenase / alcohol dehydrogenase: 113673866, 113675058; all-trans-retinol dehydrogenase (NAD+): 113678700, 113681812.
Retinal <=> Retinoate. Retinal + NAD+ + H2O <=> Retinoate + NADH + H+ (R02123, EC 1.2.1.36). Catalysed by retinal dehydrogenase: 113684511, 113680780, 113680782.
Links Retinol and Retinyl ester. Acyl-CoA + Retinol <=> CoA + Retinyl ester (R02366, EC 2.3.1.76). Catalysed by diacylglycerol O-acyltransferase 1: 113667048.
11-cis-Retinol <=> 11-cis-Retinyl palmitate. Palmitoyl-CoA + 11-cis-Retinol <=> CoA + 11-cis-Retinyl palmitate (R08381, EC 2.3.1.76). Catalysed by diacylglycerol O-acyltransferase 1: 113667048.
Retinol <=> Retinal. Retinol + NADP+ <=> Retinal + NADPH + H+ (R08379, EC 1.1.1.300, 1.1.1.-). Catalysed by dehydrogenase/reductase SDR family member 4: 113667508; retinol dehydrogenase 8: 113669473, 113669495, 113669496, 113669538, 113674339, 113674385, 113681203, 113682016, 113685541; retinol dehydrogenase 13: 113667168.
CoA <=> Acyl-carrier protein. CoA + Apo-[acyl-carrier protein] <=> Adenosine 3',5'-bisphosphate + Acyl-carrier protein (R01625, EC 2.7.8.-). Catalysed by 4'-phosphopantetheinyl transferase: 113684814.
Pantetheine 4'-phosphate <=> Dephospho-CoA. Dephospho-CoA + H2O <=> Pantetheine 4'-phosphate + AMP (R03036, EC 3.6.1.9). Catalysed by ectonucleotide pyrophosphatase/phosphodiesterase family member 1/3: 113665029.
Acetyl-CoA <=> Malonyl-CoA. Malonyl-CoA <=> Acetyl-CoA + CO2 (R00233, EC 4.1.1.9). Catalysed by malonyl-CoA decarboxylase: 113671828.
Malonyl-CoA <=> Very-long-chain 3-oxoacyl-CoA. Very-long-chain acyl-CoA + Malonyl-CoA <=> Very-long-chain 3-oxoacyl-CoA + CO2 + CoA (R10825, EC 2.3.1.199). Catalysed by elongation of very long chain fatty acids protein 5: 113669422, 113669438; elongation of very long chain fatty acids protein 4: 113684907, 113684908.
Acetoacetyl-CoA <=> Acetoacetate. Succinyl-CoA + Acetoacetate <=> Succinate + Acetoacetyl-CoA (R00410, EC 2.8.3.5). Catalysed by 3-oxoacid CoA-transferase: 113684195.
Acetoacetyl-CoA <=> Acetoacetate. ATP + Acetoacetate + CoA <=> AMP + Diphosphate + Acetoacetyl-CoA (R01357, EC 6.2.1.16). Catalysed by acetoacetyl-CoA synthetase: 113681047, 113683272.
Cholesterol <=> 7-Dehydrocholesterol. Cholesterol + Oxygen + NADH + H+ <=> 7-Dehydrocholesterol + NAD+ + 2 H2O (R11007, EC 1.14.19.21). Catalysed by cholesterol 7-desaturase: 113681662.
Cholesterol <=> 7-Dehydrocholesterol. Cholesterol + Oxygen + NADPH + H+ <=> 7-Dehydrocholesterol + NADP+ + 2 H2O (R11008, EC 1.14.19.21). Catalysed by cholesterol 7-desaturase: 113681662.
Episterol <=> 5,7,24(28)-Ergostatrienol. Episterol + 2 Ferrocytochrome b5 + Oxygen + 2 H+ <=> 5,7,24(28)-Ergostatrienol + 2 Ferricytochrome b5 + 2 H2O (R07505). Catalysed by Delta7-sterol 5-desaturase: 113668803.
Carnosine <=> beta-Alanyl-N(pi)-methyl-L-histidine. S-Adenosyl-L-methionine + Carnosine <=> S-Adenosyl-L-homocysteine + beta-Alanyl-N(pi)-methyl-L-histidine (R02144, EC 2.1.1.22). Catalysed by carnosine N-methyltransferase: 113685044.
beta-Alanine <=> Carnosine. Carnosine + H2O <=> beta-Alanine + L-Histidine (R01166, EC 3.4.13.18). Catalysed by cytosolic nonspecific dipeptidase: 113664778.
3-Oxopropanoate <=> beta-Alanine. beta-Alanine + 2-Oxoglutarate <=> 3-Oxopropanoate + L-Glutamate (R00908, EC 2.6.1.19). Catalysed by 4-aminobutyrate aminotransferase / (S)-3-amino-2-methylpropionate transaminase: 113679884.
Propanoyl-CoA <=> (S)-Methylmalonyl-CoA. (S)-Methylmalonyl-CoA <=> Propanoyl-CoA + CO2 (R00923, EC 4.1.1.-). Catalysed by ethylmalonyl-CoA/methylmalonyl-CoA decarboxylase: 113672137.
Methylmalonate <=> (R)-Methylmalonyl-CoA. Methylmalonate + CoA + ATP <=> (R)-Methylmalonyl-CoA + AMP + Diphosphate (R03383, EC 6.2.1.-). Catalysed by malonyl-CoA/methylmalonyl-CoA synthetase: 113673905.
Propanoyl-CoA <=> 2-Methylacetoacetyl-CoA. Propanoyl-CoA + Acetyl-CoA <=> CoA + 2-Methylacetoacetyl-CoA (R00927, EC 2.3.1.16). Catalysed by acetyl-CoA acyltransferase 2: 113683043; acetyl-CoA acyltransferase: 113681545.
Propanoyl-CoA <=> Enzyme N6-(S-propyldihydrolipoyl)lysine. Propanoyl-CoA + Enzyme N6-(dihydrolipoyl)lysine <=> CoA + Enzyme N6-(S-propyldihydrolipoyl)lysine (R10998, EC 2.3.1.168). Catalysed by 2-oxoisovalerate dehydrogenase E2 component (dihydrolipoyl transacylase): 113669501.
L-Glutamate <=> L-Glutamine. L-Glutamine + H2O <=> L-Glutamate + Ammonia (R00256, EC 3.5.1.2, 6.3.5.5). Catalysed by glutaminase: 113669720; carbamoyl-phosphate synthase / aspartate carbamoyltransferase / dihydroorotase: 113680153.
2-Oxoglutaramate <=> 2-Oxoglutarate. 2-Oxoglutaramate + H2O <=> 2-Oxoglutarate + Ammonia (R00269, EC 3.5.1.3). Catalysed by omega-amidase: 113678683.
2-Oxoglutarate <=> L-Glutamate. 2 L-Glutamate + NAD+ <=> L-Glutamine + 2-Oxoglutarate + NADH + H+ (R00093, EC 1.4.1.14). Catalysed by glutamate synthase (NADH): 113678838.
L-Glutamate <=> (S)-1-Pyrroline-5-carboxylate. (S)-1-Pyrroline-5-carboxylate + NAD+ + 2 H2O <=> L-Glutamate + NADH + H+ (R00707, EC 1.2.1.88). Catalysed by 1-pyrroline-5-carboxylate dehydrogenase: 113678619.
2-Oxoglutarate <=> L-Glutamate. L-Glutamate + NAD+ + H2O <=> 2-Oxoglutarate + Ammonia + NADH + H+ (R00243, EC 1.4.1.3). Catalysed by glutamate dehydrogenase (NAD(P)+): 113677244.
Glycine + 2-Oxoglutarate <=> Glyoxylate + L-Glutamate. Glycine + H2O + Oxygen <=> Glyoxylate + Ammonia + Hydrogen peroxide (R00366, EC 1.4.3.3). Catalysed by D-amino-acid oxidase: 113674980, 113684265, 113686080.
Glyoxylate <=> Glycolate. Glycolate + NADP+ <=> Glyoxylate + NADPH + H+ (R00465, EC 1.1.1.79). Catalysed by glyoxylate/hydroxypyruvate reductase: 113665004.
Glyoxylate <=> (4R)-4-Hydroxy-2-oxoglutarate. (4R)-4-Hydroxy-2-oxoglutarate <=> Pyruvate + Glyoxylate (R00471, EC 4.1.3.16). Catalysed by 4-hydroxy-2-oxoglutarate aldolase: 113686876.
(4R)-4-Hydroxy-2-oxoglutarate <=> L-erythro-4-Hydroxyglutamate. L-erythro-4-Hydroxyglutamate + 2-Oxoglutarate <=> (4R)-4-Hydroxy-2-oxoglutarate + L-Glutamate (R05052, EC 2.6.1.1). Catalysed by aspartate aminotransferase, cytoplasmic: 113669683; aspartate aminotransferase, mitochondrial: 113668032.
L-erythro-4-Hydroxyglutamate <=> L-1-Pyrroline-3-hydroxy-5-carboxylate. L-1-Pyrroline-3-hydroxy-5-carboxylate + NAD+ + 2 H2O <=> L-erythro-4-Hydroxyglutamate + NADH + H+ (R04444, EC 1.2.1.88). Catalysed by 1-pyrroline-5-carboxylate dehydrogenase: 113678619.
L-erythro-4-Hydroxyglutamate <=> L-1-Pyrroline-3-hydroxy-5-carboxylate. L-1-Pyrroline-3-hydroxy-5-carboxylate + NADP+ + 2 H2O <=> L-erythro-4-Hydroxyglutamate + NADPH + H+ (R04445, EC 1.2.1.88). Catalysed by 1-pyrroline-5-carboxylate dehydrogenase: 113678619.
L-erythro-4-Hydroxyglutamate <=> L-4-Hydroxyglutamate semialdehyde. L-erythro-4-Hydroxyglutamate + NADH + H+ <=> L-4-Hydroxyglutamate semialdehyde + NAD+ + H2O (R05051, EC 1.2.1.88). Catalysed by 1-pyrroline-5-carboxylate dehydrogenase: 113678619.
L-Serine + Glyoxylate <=> Glycine + Hydroxypyruvate. L-Serine + Pyruvate <=> Hydroxypyruvate + L-Alanine (R00585, EC 2.6.1.51). Catalysed by alanine-glyoxylate transaminase / serine-glyoxylate transaminase / serine-pyruvate transaminase: 113671821, 113671855.
Pyridoxine <=> Pyridoxine phosphate. ATP + Pyridoxine <=> ADP + Pyridoxine phosphate (R01909, EC 2.7.1.35). Catalysed by pyridoxine kinase: 113672044.
Pyridoxine <=> Pyridoxine phosphate. Pyridoxine + Orthophosphate <=> Pyridoxine phosphate + H2O (R01911, EC 3.1.3.74). Catalysed by pyridoxal phosphate phosphatase PHOSPHO2: 113676502.
Glycine <=> L-2-Amino-3-oxobutanoic acid. Acetyl-CoA + Glycine <=> CoA + L-2-Amino-3-oxobutanoic acid (R00371, EC 2.3.1.29). Catalysed by glycine C-acetyltransferase: 113672758.
Glycine <=> L-Threonine. L-Threonine <=> Glycine + Acetaldehyde (R00751, EC 4.1.2.48). Catalysed by threonine aldolase: 113664272.
L-Threonine <=> L-2-Amino-3-oxobutanoic acid. L-Threonine + NAD+ <=> L-2-Amino-3-oxobutanoic acid + NADH + H+ (R01465, EC 1.1.1.103). Catalysed by threonine 3-dehydrogenase: 113670289.
Acetate <=> Acetyl adenylate. ATP + Acetate <=> Diphosphate + Acetyl adenylate (R00316, EC 6.2.1.1). Catalysed by acetyl-CoA synthetase: 113686215.
Acetyl adenylate <=> Acetyl-CoA. Acetyl adenylate + CoA <=> AMP + Acetyl-CoA (R00236, EC 6.2.1.1). Catalysed by acetyl-CoA synthetase: 113686215.
Acetaldehyde <=> Acetate. Acetaldehyde + NAD+ + H2O <=> Acetate + NADH + H+ (R00710, EC 1.2.1.3). Catalysed by aldehyde dehydrogenase (NAD+): 113665085, 113677271, 113684511; aldehyde dehydrogenase family 9 member A1: 113684365; aldehyde dehydrogenase family 7 member A1: 113675597.
Pyruvate <=> (R)-Lactate. (R)-Lactate + 2 Ferricytochrome c <=> Pyruvate + 2 Ferrocytochrome c + 2 H+ (R00197, EC 1.1.2.4). Catalysed by D-lactate dehydrogenase (cytochrome): 113682590.
Acetyl phosphate <=> Acetate. Acetyl phosphate + H2O <=> Acetate + Orthophosphate (R00317, EC 3.6.1.7). Catalysed by acylphosphatase: 113676788.
Pyruvate <=> Acetyl-CoA. Pyruvate + CoA + NAD+ <=> Acetyl-CoA + CO2 + NADH + H+ (R00209, EC 1.2.1.104). Catalysed by pyruvate dehydrogenase E1 component subunit alpha: 113664324; pyruvate dehydrogenase E1 component subunit beta: 113685556; dihydrolipoyl dehydrogenase: 113681900; pyruvate dehydrogenase E2 component (dihydrolipoyllysine-residue acetyltransferase): 113669741.
Pyruvate <=> (S)-Lactate. (S)-Lactate + NAD+ <=> Pyruvate + NADH + H+ (R00703, EC 1.1.1.27). Catalysed by L-lactate dehydrogenase: 113686939.
Pyruvate <=> L-Cysteine. L-Cysteine + H2O <=> Hydrogen sulfide + Pyruvate + Ammonia (R00782, EC 4.4.1.1, 4.4.1.13). Catalysed by kynurenine---oxoglutarate transaminase / cysteine-S-conjugate beta-lyase / glutamine---phenylpyruvate transaminase: 113686698; cystathionine gamma-lyase: 113682601, 113682742.
L-Cystine <=> Thiocysteine. L-Cystine + H2O <=> Pyruvate + Ammonia + Thiocysteine (R02408, EC 4.4.1.1, 4.4.1.13). Catalysed by kynurenine---oxoglutarate transaminase / cysteine-S-conjugate beta-lyase / glutamine---phenylpyruvate transaminase: 113686698; cystathionine gamma-lyase: 113682601, 113682742.
L-Cysteate <=> 3-Sulfopyruvate. L-Cysteate + 2-Oxoglutarate <=> 3-Sulfopyruvate + L-Glutamate (R02433, EC 2.6.1.1). Catalysed by aspartate aminotransferase, cytoplasmic: 113669683; aspartate aminotransferase, mitochondrial: 113668032.
Pyruvate <=> Mercaptopyruvate. Mercaptopyruvate + Thioredoxin <=> Hydrogen sulfide + Pyruvate + Thioredoxin disulfide (R03105, EC 2.8.1.2). Catalysed by thiosulfate/3-mercaptopyruvate sulfurtransferase: 113665175, 113669486, 113680781.
D-Cysteine <=> Pyruvate. D-Cysteine + H2O <=> Hydrogen sulfide + Ammonia + Pyruvate (R01874, EC 4.4.1.15). Catalysed by D-cysteine desulfhydrase: 113675002.
3-Sulfinylpyruvate <=> 3-Sulfino-L-alanine. 3-Sulfino-L-alanine + 2-Oxoglutarate <=> 3-Sulfinylpyruvate + L-Glutamate (R02619, EC 2.6.1.1). Catalysed by aspartate aminotransferase, cytoplasmic: 113669683; aspartate aminotransferase, mitochondrial: 113668032.
3-Sulfino-L-alanine <=> L-Cysteine. L-Cysteine + Oxygen <=> 3-Sulfino-L-alanine (R00893, EC 1.13.11.20). Catalysed by cysteine dioxygenase: 113679197.
L-Cysteine + [Enzyme]-cysteine <=> [Enzyme]-S-sulfanylcysteine. [Enzyme]-cysteine + L-Cysteine <=> [Enzyme]-S-sulfanylcysteine + L-Alanine (R07460, EC 2.8.1.7). Catalysed by cysteine desulfurase: 113668017.
Hypotaurine <=> Taurine. Hypotaurine + NADPH + H+ + Oxygen <=> Taurine + NADP+ + H2O (R12959, EC 1.8.1.-). Catalysed by dimethylaniline monooxygenase (N-oxide forming) / hypotaurine monooxygenase: 113684392, 113684420, 113686236, 113686501.
Mercaptopyruvate <=> L-Cysteine. L-Cysteine + 2-Oxoglutarate <=> Mercaptopyruvate + Glutamate (R00896, EC 2.6.1.1). Catalysed by aspartate aminotransferase, cytoplasmic: 113669683; aspartate aminotransferase, mitochondrial: 113668032.
Phosphoenolpyruvate <=> Pyruvate. Nucleoside triphosphate + Pyruvate <=> NDP + Phosphoenolpyruvate (R02320, EC 2.7.1.40). Catalysed by pyruvate kinase: 113679853.
2-Oxoglutarate <=> Succinyl-CoA. 2-Oxoglutarate + CoA + NAD+ <=> Succinyl-CoA + CO2 + NADH + H+ (R08549, EC 1.2.1.105). Catalysed by 2-oxoglutarate dehydrogenase E1 component: 113682281; dihydrolipoyl dehydrogenase: 113681900; 2-oxoglutarate dehydrogenase E2 component (dihydrolipoamide succinyltransferase): 113684447.
D-Glutamate <=> D-Glutamine. D-Glutamine + H2O <=> D-Glutamate + Ammonia (R01579, EC 3.5.1.2). Catalysed by glutaminase: 113669720.
D-Glutamate <=> 5-Oxo-D-proline. D-Glutamate <=> 5-Oxo-D-proline + H2O (R01583, EC 4.2.1.48). Catalysed by D-glutamate cyclase: 113669485, 113670518, 113670519, 113671845, 113671883.
Zymosterol <=> 5alpha-Cholesta-7,24-dien-3beta-ol (R04804, EC 5.3.3.5). Catalysed by cholestenol Delta-isomerase: 113667741.
2-Methylpropanoyl-CoA <=> 2-Methylprop-2-enoyl-CoA. 2-Methylpropanoyl-CoA + Acceptor <=> 2-Methylprop-2-enoyl-CoA + Reduced acceptor (R02661, EC 1.3.8.1, 1.3.8.5, 1.3.8.7, 1.3.99.-). Catalysed by butyryl-CoA dehydrogenase: 113665142; acyl-CoA dehydrogenase: 113676993; short-chain 2-methylacyl-CoA dehydrogenase: 113681854; isobutyryl-CoA dehydrogenase: 113676404.
2-Methylprop-2-enoyl-CoA <=> (S)-3-Hydroxyisobutyryl-CoA. 2-Methylprop-2-enoyl-CoA + H2O <=> (S)-3-Hydroxyisobutyryl-CoA (R04224, EC 4.2.1.17). Catalysed by enoyl-CoA hydratase: 113678566; enoyl-CoA hydratase / long-chain 3-hydroxyacyl-CoA dehydrogenase: 113673361.
(S)-3-Hydroxyisobutyryl-CoA <=> (S)-3-Hydroxyisobutyrate. (S)-3-Hydroxyisobutyryl-CoA + H2O <=> CoA + (S)-3-Hydroxyisobutyrate (R05064, EC 3.1.2.4). Catalysed by 3-hydroxyisobutyryl-CoA hydrolase: 113672566.
(S)-3-Hydroxyisobutyrate <=> (S)-Methylmalonate semialdehyde. (S)-3-Hydroxyisobutyrate + NAD+ <=> (S)-Methylmalonate semialdehyde + NADH + H+ (R05066, EC 1.1.1.31). Catalysed by 3-hydroxyisobutyrate dehydrogenase: 113669614.
(S)-Methylmalonate semialdehyde <=> Propanoyl-CoA. (S)-Methylmalonate semialdehyde + CoA + NAD+ <=> Propanoyl-CoA + CO2 + NADH + H+ (R00935, EC 1.2.1.27). Catalysed by malonate-semialdehyde dehydrogenase (acetylating) / methylmalonate-semialdehyde dehydrogenase: 113683485.
(S)-Methylmalonate semialdehyde <=> Methylmalonate. (S)-Methylmalonate semialdehyde + NAD+ + H2O <=> Methylmalonate + NADH + H+ (R03869, EC 1.2.1.3). Catalysed by aldehyde dehydrogenase (NAD+): 113665085, 113677271, 113684511; aldehyde dehydrogenase family 9 member A1: 113684365; aldehyde dehydrogenase family 7 member A1: 113675597.
(S)-Methylmalonate semialdehyde <=> L-3-Aminoisobutanoate. L-3-Aminoisobutanoate + 2-Oxoglutarate <=> (S)-Methylmalonate semialdehyde + L-Glutamate (R04188, EC 2.6.1.22). Catalysed by 4-aminobutyrate aminotransferase / (S)-3-amino-2-methylpropionate transaminase: 113679884.
2-Methylpropanoyl-CoA <=> [Dihydrolipoyllysine-residue (2-methylpropanoyl)transferase] S-(2-methylpropanoyl)dihydrolipoyllysine. 2-Methylpropanoyl-CoA + Enzyme N6-(dihydrolipoyl)lysine <=> CoA + [Dihydrolipoyllysine-residue (2-methylpropanoyl)transferase] S-(2-methylpropanoyl)dihydrolipoyllysine (R02662, EC 2.3.1.168). Catalysed by 2-oxoisovalerate dehydrogenase E2 component (dihydrolipoyl transacylase): 113669501.
(9Z,12Z,15Z)-Octadecatrienoic acid <=> Phosphatidylcholine. Phosphatidylcholine + H2O <=> 1-Acyl-sn-glycero-3-phosphocholine + (9Z,12Z,15Z)-Octadecatrienoic acid (R07859, EC 3.1.1.4). Catalysed by secretory phospholipase A2: 113666189, 113666443, 113668828, 113668836, 113673406, 113673411, 113673446, 113673501, 113673502, 113674749, 113675259, 113676504, 113677597, 113677605; phospholipase B1, membrane-associated: 113674176; cytosolic phospholipase A2: 113665682, 113665794, 113674420, 113676699, 113684107.
Phosphatidylcholine <=> Phosphatidate. Phosphatidylcholine + H2O <=> Phosphatidate + Choline (R01310, EC 3.1.4.4). Catalysed by phospholipase D1/2: 113681466; phospholipase D3/4: 113669512.
Phosphatidylcholine <=> Phosphatidylserine. Phosphatidylcholine + L-Serine <=> Phosphatidylserine + Choline (R07377). Catalysed by phosphatidylserine synthase 1: 113669366.
Phenylpyruvate <=> 2-Hydroxyphenylacetate. Phenylpyruvate + Oxygen <=> 2-Hydroxyphenylacetate + CO2 (R01372, EC 1.13.11.27). Catalysed by 4-hydroxyphenylpyruvate dioxygenase: 113666259.
Phenylpyruvate <=> 2-Hydroxy-3-phenylpropenoate (R01378, EC 5.3.2.1). Catalysed by phenylpyruvate tautomerase: 113685667.
2-Phenylacetamide <=> Phenylacetic acid. 2-Phenylacetamide + H2O <=> Phenylacetic acid + Ammonia (R02540, EC 3.5.1.4). Catalysed by amidase: 113679432, 113679439, 113683160, 113683162.
3-Fumarylpyruvate <=> Fumarate + Pyruvate. 3-Fumarylpyruvate + H2O <=> Fumarate + Pyruvate (R01085, EC 3.7.1.5). Catalysed by acylpyruvate hydrolase: 113674097, 113674098.
L-Phenylalanine <=> L-Tyrosine. Tetrahydrobiopterin + L-Phenylalanine + Oxygen <=> Dihydrobiopterin + L-Tyrosine + H2O (R01795, EC 1.14.16.1). Catalysed by phenylalanine-4-hydroxylase: 113668697.
L-Tyrosine + 3,4-Dihydroxy-L-phenylalanine <=> Dopaquinone. 3,4-Dihydroxy-L-phenylalanine + L-Tyrosine + Oxygen <=> Dopaquinone + 3,4-Dihydroxy-L-phenylalanine + H2O (R02078, EC 1.14.18.1). Catalysed by tyrosinase: 113670632, 113677267, 113679449, 113682212, 113682213, 113682241, 113682242.
3-(4-Hydroxyphenyl)pyruvate <=> 2-Hydroxy-3-(4-hydroxyphenyl)propenoate (R03342, EC 5.3.2.1). Catalysed by phenylpyruvate tautomerase: 113685667.
Caffeate <=> Caffeoyl-CoA. ATP + Caffeate + CoA <=> AMP + Diphosphate + Caffeoyl-CoA (R01943, EC 6.2.1.12). Catalysed by 4-coumarate--CoA ligase: 113667144, 113667266, 113674177, 113674186.
Ferulate <=> Feruloyl-CoA. ATP + Ferulate + CoA <=> AMP + Diphosphate + Feruloyl-CoA (R02194, EC 6.2.1.12). Catalysed by 4-coumarate--CoA ligase: 113667144, 113667266, 113674177, 113674186.
Sinapate <=> Sinapoyl-CoA. ATP + Sinapate + CoA <=> AMP + Diphosphate + Sinapoyl-CoA (R02221, EC 6.2.1.12). Catalysed by 4-coumarate--CoA ligase: 113667144, 113667266, 113674177, 113674186.
5-Hydroxyferulic acid <=> 5-Hydroxyferuloyl-CoA. 5-Hydroxyferulic acid + CoA + ATP <=> 5-Hydroxyferuloyl-CoA + AMP + Diphosphate (R06583, EC 6.2.1.12). Catalysed by 4-coumarate--CoA ligase: 113667144, 113667266, 113674177, 113674186.
4-Coumaryl alcohol <=> p-Hydroxyphenyl lignin (R04007, EC 1.11.1.7). Catalysed by peroxiredoxin 6: 113680795, 113680803.
Coniferyl alcohol <=> Guaiacyl lignin (R02596, EC 1.11.1.7). Catalysed by peroxiredoxin 6: 113680795, 113680803.
Sinapyl alcohol <=> Syringyl lignin (R03919, EC 1.11.1.7). Catalysed by peroxiredoxin 6: 113680795, 113680803.
2,3-Bisphospho-D-glycerate <=> 2-Phospho-D-glycerate. 2,3-Bisphospho-D-glycerate + H2O <=> 2-Phospho-D-glycerate + Orthophosphate (R09532, EC 3.1.3.80). Catalysed by multiple inositol-polyphosphate phosphatase / 2,3-bisphosphoglycerate 3-phosphatase: 113669245, 113683131, 113687070.
D-Ribulose 5-phosphate <=> D-Ribulose. ATP + D-Ribulose <=> ADP + D-Ribulose 5-phosphate (R01526, EC 2.7.1.47). Catalysed by D-ribulokinase: 113678300.
GTP <=> GMP. GTP + H2O <=> GMP + Diphosphate (R00426, EC 3.6.1.9). Catalysed by ectonucleotide pyrophosphatase/phosphodiesterase family member 1/3: 113665029.
GMP <=> GDP. GDP + H2O <=> GMP + Orthophosphate (R00328, EC 3.6.1.5, 3.6.1.6). Catalysed by apyrase: 113665383, 113667559, 113671186, 113686998; ectonucleoside triphosphate diphosphohydrolase 5/6: 113671460; soluble calcium-activated nucleotidase 1: 113682144; ectonucleoside triphosphate diphosphohydrolase 4: 113668073.
GDP <=> GTP. GTP + H2O <=> GDP + Orthophosphate (R00335, EC 3.6.1.5). Catalysed by apyrase: 113665383, 113667559, 113671186, 113686998.
Guanosine 3'-diphosphate 5'-triphosphate <=> Guanosine 3',5'-bis(diphosphate). Guanosine 3'-diphosphate 5'-triphosphate + H2O <=> Guanosine 3',5'-bis(diphosphate) + Orthophosphate (R03409, EC 3.6.1.11). Catalysed by exopolyphosphatase: 113670731.
GDP <=> GTP. GTP + Pyruvate <=> GDP + Phosphoenolpyruvate (R00430, EC 2.7.1.40). Catalysed by pyruvate kinase: 113679853.
GTP <=> 3',5'-Cyclic GMP. GTP <=> 3',5'-Cyclic GMP + Diphosphate (R00434, EC 4.6.1.1, 4.6.1.2). Catalysed by guanylate cyclase, other: 113666394, 113666449, 113679300, 113679328, 113680340; adenylate cyclase 5: 113666552; adenylate cyclase 9: 113676812; adenylate cyclase 10: 113672880; guanylate cyclase soluble subunit beta: 113673164, 113673173.
3',5'-Cyclic GMP <=> GMP. 3',5'-Cyclic GMP + H2O <=> GMP (R01234, EC 3.1.4.17, 3.1.4.35). Catalysed by dual 3',5'-cyclic-AMP and -GMP phosphodiesterase 11: 113672442, 113683741; calcium/calmodulin-dependent 3',5'-cyclic nucleotide phosphodiesterase: 113678070; retinal rod rhodopsin-sensitive cGMP 3',5'-cyclic phosphodiesterase subunit delta: 113678630; high affinity cGMP-specific 3',5'-cyclic phosphodiesterase 9: 113669643, 113685116; cGMP-specific 3',5'-cyclic phosphodiesterase, invertebrate: 113673680; cGMP-dependent 3',5'-cyclic phosphodiesterase: 113664716; cAMP and cAMP-inhibited cGMP 3',5'-cyclic phosphodiesterase 10: 113668573, 113669181; cGMP-inhibited 3',5'-cyclic phosphodiesterase A: 113674750.
Guanine <=> GMP. GMP + Diphosphate <=> Guanine + 5-Phospho-alpha-D-ribose 1-diphosphate (R01229, EC 2.4.2.8). Catalysed by hypoxanthine phosphoribosyltransferase: 113679706.
Xanthine <=> Xanthosine 5'-phosphate. Xanthosine 5'-phosphate + Diphosphate <=> Xanthine + 5-Phospho-alpha-D-ribose 1-diphosphate (R02142, EC 2.4.2.8). Catalysed by hypoxanthine phosphoribosyltransferase: 113679706.
Xanthosine 5'-phosphate <=> Xanthosine. Xanthosine 5'-phosphate + H2O <=> Xanthosine + Orthophosphate (R02719, EC 3.1.3.5). Catalysed by 5'-nucleotidase: 113674298, 113680260; 5'-nucleotidase: 113678881.

The pathway described above: Metabolic pathways - Pocillopora damicornis (lace coral)
KEGG pathway pdam01100
